One subsystem of Lactobacillus kunkeei strain Fhon2 (Tjmoutinho/Lactobacillus), a genome-scale metabolic model of Apilactobacillus kunkeei: 14 reactions and 16 genes.
The model file names no subsystems; reactions are grouped by the subsystem or pathway that their identifiers have in BiGG, VMH, KEGG or MetaCyc, so a group may be only a fragment of its pathway.

1. ATP:L-aspartate 4-phosphotransferase, EC 2.7.2.4
   ATP + L-Aspartate <-> ADP + 4-Phospho-L-aspartate  (cytosol)
   Genes: 148814_._7_._peg_._1154

2. L-Aspartate-4-semialdehyde:NADP+ oxidoreductase (phosphorylating), EC 1.2.1.11
   NADPH + H+ + 4-Phospho-L-aspartate -> NADP + Phosphate + L-Aspartate4-semialdehyde  (cytosol)
   Genes: 148814_._7_._peg_._1147 or 148814_._7_._peg_._1147

3. L-Homoserine:NAD+ oxidoreductase, EC 1.1.1.3
   NAD + L-Homoserine <-> NADH + H+ + L-Aspartate4-semialdehyde  (cytosol)
   Genes: (148814_._7_._peg_._1348 or 148814_._7_._peg_._1432) or (148814_._7_._peg_._1348 or 148814_._7_._peg_._1432)

4. L-Homoserine:NADP+ oxidoreductase, EC 1.1.1.3
   NADP + L-Homoserine <-> NADPH + H+ + L-Aspartate4-semialdehyde  (cytosol)
   Genes: (148814_._7_._peg_._1348 or 148814_._7_._peg_._1432) or (148814_._7_._peg_._1348 or 148814_._7_._peg_._1432)

5. ATP:L-homoserine O-phosphotransferase, EC 2.7.1.39
   ATP + L-Homoserine <-> ADP + H+ + O-Phospho-L-homoserine  (cytosol)
   Genes: 148814_._7_._peg_._1350

6. O-phospho-L-homoserine phosphate-lyase (adding water;L-threonine-forming), EC 4.2.3.1, 4.2.99.2
   H2O + O-Phospho-L-homoserine -> Phosphate + L-Threonine  (cytosol)
   Genes: 148814_._7_._peg_._1349

7. rxn12191, EC 1.1.1.-, 1.1.1.1
   NADP + Choline <-> NADPH + H+ + Betaine aldehyde  (cytosol)
   Genes: 148814_._7_._peg_._1089 or 148814_._7_._peg_._130 or 148814_._7_._peg_._1387

8. choline dehydrogenase, EC 1.1.1.1
   NAD + Choline <-> NADH + H+ + Betaine aldehyde  (cytosol)
   Genes: 148814_._7_._peg_._1089 or 148814_._7_._peg_._130 or 148814_._7_._peg_._1387

9. 3-Phospho-D-glycerate:NAD+ 2-oxidoreductase, EC 1.1.1.95
   NAD + 3-Phosphoglycerate <-> NADH + H+ + 3-Phosphonooxypyruvate  (cytosol)
   Genes: 148814_._7_._peg_._1178 or 148814_._7_._peg_._432 or 148814_._7_._peg_._433

10. 3-Phosphoserine:2-oxoglutarate aminotransferase, EC 2.6.1.52
   2-Oxoglutarate + phosphoserine <-> L-Glutamate + 3-Phosphonooxypyruvate  (cytosol)
   Genes: 148814_._7_._peg_._434

11. (R)-1-Aminopropan-2-ol:NAD+ oxidoreductase, EC 1.1.1.75
   NAD + 1-Aminopropan-2-ol -> NADH + H+ + Aminoacetone  (cytosol)

12. Aminoacetone:oxygen oxidoreductase(deaminating)(flavin-containing), EC 1.4.3.21, 1.4.3.4
   H2O + O2 + Aminoacetone -> NH3 + H2O2 + 2-Oxopropanal  (cytosol)

13. 5,10-Methylenetetrahydrofolate:glycine hydroxymethyltransferase, EC 2.1.2.1
   H2O + Glycine + 5-10-Methylenetetrahydrofolate <-> L-Serine + Tetrahydrofolate  (cytosol)
   Genes: 148814_._7_._peg_._158 or 148814_._7_._peg_._463

14. S-aminomethyldihydrolipoylprotein:(6S)-tetrahydrofolate aminomethyltransferase (ammonia-forming), EC 2.1.2.10
   Tetrahydrofolate + S-Aminomethyldihydrolipoylprotein -> NH3 + 5-10-Methylenetetrahydrofolate + Dihydrolipolprotein  (cytosol)
   Genes: 148814_._7_._peg_._1326

Subsystem: Glycine, serine and threonine metabolism